MegaModel for ASV00001 from 2 GCFs (ModelSEED/ProjectNotebooks): Wood-Ljungdahl Pathway
Organism: an organism or community that the file does not name
4 reactions.
The model file names no subsystems; reactions are grouped by the subsystem or pathway that their identifiers have in BiGG, VMH, KEGG or MetaCyc, so a group may be only a fragment of its pathway.

reaction | equation | compartment | EC | gene rule | PMID
FDHfdx: Formate Dehydrogenase(Ferredoxin dependent) | Carbon dioxide + Reduced ferredoxin ⇌ Oxidized ferredoxin + Formate + proton | cytosol | - | - | -
HYDFDN2rfdx: Ferredoxin NADPH linked hydrogenase | Reduced ferredoxin + proton + Nicotinamide adenine dinucleotide phosphate - reduced ⇌ Oxidized ferredoxin + 2 Hydrogen + Nicotinamide adenine dinucleotide phosphate | cytosol | - | - | -
HYDFDNrfdx: Ferredoxin NADH linked hydrogenase | Reduced ferredoxin + proton + Nicotinamide adenine dinucleotide - reduced ⇌ Oxidized ferredoxin + 2 Hydrogen + Nicotinamide adenine dinucleotide | cytosol | - | - | -
MTHFRfdx: 5,10-methylenetetrahydrofolate reductase (Ferredoxin) Electron bifurcating | Oxidized ferredoxin + 3 proton + 5,10-Methylenetetrahydrofolate + 2 Nicotinamide adenine dinucleotide - reduced ⇌ 5-Methyltetrahydrofolate + Reduced ferredoxin + 2 Nicotinamide adenine dinucleotide | cytosol | 1.5.7.1 | - | -